AGORA2 Salmonella enterica subsp enterica serovar Hadar str 2012K 0272: O-glycan degradation
Organism: Salmonella enterica subsp enterica serovar Hadar str 2012K 0272
5 reactions and 4 genes.

reaction | equation | compartment | EC | gene rule | PMID
GD1BS: GD1b synthase | CMP-N-acetyl-beta-neuraminate(2-) + ganglioside GM1 <=> CMP + GD1b + H+ | cytosol | - | WP_000348074.1 or L092_RS0111260 | -
GD2S: GD2 synthase | N-Acetyl-D-galactosaminyl-1,4-beta-N-acetylneuraminyl-2,3-alpha-D- galactosyl-1,4-beta-D-glucosylceramide + CMP-N-acetyl-beta-neuraminate(2-) <=> CMP + GD2 + H+ | cytosol | - | WP_000348074.1 or L092_RS0111260 | -
GQ1S: GQ1 synthase | CMP-N-acetyl-beta-neuraminate(2-) + GT1a <=> CMP + GQ1 + H+ | cytosol | - | WP_000348074.1 or L092_RS0111260 | -
GT1BS: GT1b synthase | CMP-N-acetyl-beta-neuraminate(2-) + N-acetylneuraminosyl-D-galactosyl-N-acetyl-D-galactosaminyl-(N-acetylneuraminosyl)-D-galactosyl-D-glucosylceramide dianion <=> CMP + GT1b + H+ | cytosol | - | WP_000348074.1 or L092_RS0111260 | -
NEU23: Sialidase, Cytosol (Neu2) | GT1b + H2O => N-acetylneuraminate + GD1b | cytosol | - | WP_000871554.1 or L092_RS0120705 | -

Genes: WP_000348074.1, L092_RS0111260, WP_000871554.1, L092_RS0120705